Path2Models BMID000000141458: Glyoxylate and dicarboxylate metabolism
Organism: Campylobacter jejuni subsp. doylei (strain ATCC BAA-1458 / RM4099 / 269.97)
17 reactions and 16 genes.
The model assigns no subsystems; reactions are grouped by the KEGG pathway of their KEGG reaction, so a group may be only a fragment of its pathway. Arrows are two-way because the pipeline did not curate directions.

reaction | equation | compartment | EC | gene rule | PMID
isocitrate hydro-lyase (cis-aconitate-forming) | H2O + cis-aconitate(3-) <-> isocitrate(3-) | intracellular | 4.2.1.3 | JJD26997_0985 or JJD26997_1179 | -
citrate hydro-lyase (cis-aconitate-forming) | H2O + cis-aconitate(3-) <-> citrate | intracellular | 4.2.1.3, 4.2.1.4 | JJD26997_0985 or JJD26997_1179 | -
acetyl-CoA:oxaloacetate C-acetyltransferase (thioester-hydrolysing) | H2O + acetyl-CoA(4-) + oxaloacetate <-> H(+) + CoA + citrate | intracellular | 2.3.3.1, 2.3.3.3, 4.1.3.7 | JJD26997_2055 | -
L-Glutamate:ammonia ligase (ADP-forming) | H(+) + L-glutamine zwitterion + ADP + phosphate <-> NH4(+) + ATP + L-glutamate | intracellular | 6.3.1.2 | JJD26997_1307 | -
4-hydroxy-2-oxoglutarate glyoxylate-lyase (pyruvate-forming) | pyruvate + glyoxylate <-> 4-hydroxy-2-oxoglutarate(2-) | intracellular | 4.1.1.3, 4.1.2.14, 4.1.3.16 | JJD26997_1272 | -
10-Formyltetrahydrofolate amidohydrolase | H2O + 10-formyltetrahydrofolate(2-) <-> H(+) + formate + (6S)-5,6,7,8-tetrahydrofolate | intracellular | 3.5.1.10 | JJD26997_1220 | -
Formate:NAD+ oxidoreductase | formate + NAD(+) <-> NADH(2-) + CO(2) | intracellular | 1.2.1.2 | JJD26997_1861 or JJD26997_1862 | -
(S)-malate:NAD+ oxidoreductase | H(+) + NADH(2-) + oxaloacetate <-> NAD(+) + (S)-malate | intracellular | 1.1.1.299, 1.1.1.37, 1.1.1.38 | JJD26997_1398 | -
glycolaldehyde:NAD+ oxidoreductase | H2O + glycolaldehyde + NAD(+) <-> 2 H(+) + NADH(2-) + glycolate | intracellular | 1.2.1.21 | JJD26997_1445 | -
Glycolate:oxygen 2-oxidoreductase | hydrogen peroxide + glyoxylate <-> glycolate + dioxygen | intracellular | 1.1.3.-, 1.1.3.15 | JJD26997_0086 or JJD26997_0517 | -
2-Phosphoglycolate phosphohydrolase | H2O + 2-phosphonatoglycolate(3-) <-> glycolate + phosphate | intracellular | 3.1.3.18 | JJD26997_0492 or JJD26997_1824 | -
glycolate:NADP+ oxidoreductase | H(+) + NADPH + glyoxylate <-> glycolate + NADP(+) | intracellular | 1.1.1.26, 1.1.1.79 | JJD26997_0086 or JJD26997_0517 | -
Glycolate:NAD+ oxidoreductase | H(+) + NADH(2-) + glyoxylate <-> glycolate + NAD(+) | intracellular | 1.1.1.26, 1.1.1.29, 1.1.1.79 | JJD26997_0086 or JJD26997_0517 | -
glycolate:acceptor 2-oxidoreductase | AH2 + glyoxylate <-> glycolate + an oxidized electron acceptor | intracellular | 1.1.99.14 | JJD26997_0086 or JJD26997_0517 | -
hydrogen-peroxide:hydrogen-peroxide oxidoreductase | 2 H2O + dioxygen <-> 2 hydrogen peroxide | intracellular | 1.11.1.21, 1.11.1.6 | JJD26997_0265 | -
5,10-Methylenetetrahydrofolate:glycine hydroxymethyltransferase | (6R)-5,10-methylenetetrahydrofolate + H2O + glycine <-> L-serine + (6S)-5,6,7,8-tetrahydrofolate | intracellular | 2.1.2.1 | JJD26997_1555 | -
L-Serine:glyoxylate aminotransferase | L-serine + glyoxylate <-> glycine + 3-hydroxypyruvate | intracellular | 2.6.1.45 | JJD26997_1555 | -

Genes: JJD26997_0985, JJD26997_1179, JJD26997_2055, JJD26997_1398, JJD26997_1307, JJD26997_1555, JJD26997_1272, JJD26997_1220, JJD26997_0086, JJD26997_0517, JJD26997_1861, JJD26997_1862, JJD26997_1445, JJD26997_0492, JJD26997_1824, JJD26997_0265